Pathway: Purine metabolism - Variovorax sp. YR566
KEGG pathway vay00230
Organism: Variovorax sp. YR566 (Prokaryotes > Bacteria > Betaproteobacteria > Variovorax)
Projected from a reference pathway through KEGG orthologs, so not all of it need apply to this organism.
Only part of this genome's gene assignments is listed here.
Class: Metabolism > Nucleotide metabolism

Guanine ribonucleotide biosynthesis, IMP => GDP,GTP (module M00050, partly present)
1) IMP => Xanthosine 5'-phosphate. Reaction R01130.
2) Xanthosine 5'-phosphate => GMP. ATP + Xanthosine 5'-phosphate + Ammonia <=> AMP + Diphosphate + GMP (R01230, EC 6.3.5.2). Catalysed by GMP synthase (glutamine-hydrolysing): guaA (ACTG4X_17200). Alternatively: ATP + Xanthosine 5'-phosphate + L-Glutamine + H2O <=> AMP + Diphosphate + GMP + L-Glutamate (R01231, EC 6.3.5.2). Catalysed by GMP synthase (glutamine-hydrolysing): guaA.
3) GMP <=> GDP. Reaction R00332.
4) GDP <=> GTP. ATP + GDP <=> ADP + GTP (R00330, EC 2.7.4.6). Catalysed by nucleoside-diphosphate kinase: ndk (ACTG4X_14890).

Further reactions
  5'-Phosphoribosyl-N-formylglycinamide => 2-(Formamido)-N1-(5'-phosphoribosyl)acetamidine. ATP + 5'-Phosphoribosyl-N-formylglycinamide + L-Glutamine + H2O <=> ADP + Orthophosphate + 2-(Formamido)-N1-(5'-phosphoribosyl)acetamidine + L-Glutamate (R04463, EC 6.3.5.3). Catalysed by phosphoribosylformylglycinamidine synthase: purL (ACTG4X_18880).
  2-(Formamido)-N1-(5'-phosphoribosyl)acetamidine => Aminoimidazole ribotide. ATP + 2-(Formamido)-N1-(5'-phosphoribosyl)acetamidine <=> ADP + Orthophosphate + Aminoimidazole ribotide (R04208, EC 6.3.3.1). Catalysed by phosphoribosylformylglycinamidine cyclo-ligase: purM (ACTG4X_10160).
  1-(5'-Phosphoribosyl)-5-amino-4-imidazolecarboxamide => 1-(5'-Phosphoribosyl)-5-formamido-4-imidazolecarboxamide. 10-Formyltetrahydrofolate + 1-(5'-Phosphoribosyl)-5-amino-4-imidazolecarboxamide <=> Tetrahydrofolate + 1-(5'-Phosphoribosyl)-5-formamido-4-imidazolecarboxamide (R04560, EC 2.1.2.3). Catalysed by phosphoribosylaminoimidazolecarboxamide formyltransferase / IMP cyclohydrolase: purH (ACTG4X_30665).
  1-(5'-Phosphoribosyl)-5-formamido-4-imidazolecarboxamide <=> IMP. IMP + H2O <=> 1-(5'-Phosphoribosyl)-5-formamido-4-imidazolecarboxamide (R01127, EC 3.5.4.10). Catalysed by phosphoribosylaminoimidazolecarboxamide formyltransferase / IMP cyclohydrolase: purH.
  Hypoxanthine => Xanthine. Hypoxanthine + NAD+ + H2O <=> Xanthine + NADH + H+ (R01768, EC 1.17.1.4). Catalysed by xanthine dehydrogenase YagR molybdenum-binding subunit: paoC (ACTG4X_33005); xanthine dehydrogenase YagT iron-sulfur-binding subunit: paoA (ACTG4X_05575), paoA (ACTG4X_32995).
  Xanthine => Urate. Xanthine + NAD+ + H2O <=> Urate + NADH + H+ (R02103, EC 1.17.1.4). Catalysed by xanthine dehydrogenase YagR molybdenum-binding subunit: paoC; xanthine dehydrogenase YagT iron-sulfur-binding subunit: paoA.
  ADP <=> ATP. ATP + NDP <=> ADP + Nucleoside triphosphate (R00331, EC 2.7.4.6). Catalysed by nucleoside-diphosphate kinase: ndk.
  dADP <=> dATP. ATP + dADP <=> ADP + dATP (R01137, EC 2.7.4.6). Catalysed by nucleoside-diphosphate kinase: ndk.
  Urea => HCO3- + Ammonia. Urea + 2 H2O <=> HCO3- + 2 Ammonia (R13420, EC 3.5.1.5). Catalysed by urease subunit alpha: ureC (ACTG4X_28130).
  dGDP <=> dGTP. ATP + dGDP <=> ADP + dGTP (R01857, EC 2.7.4.6). Catalysed by nucleoside-diphosphate kinase: ndk.
  dZDP => dZTP. dZDP + ATP <=> dZTP + ADP (R12853, EC 2.7.4.6). Catalysed by nucleoside-diphosphate kinase: ndk.
  IDP <=> ITP. ATP + IDP <=> ADP + ITP (R00722, EC 2.7.4.6). Catalysed by nucleoside-diphosphate kinase: ndk.
  alpha-D-Ribose 1-phosphate <=> D-Ribose 5-phosphate (R01057, EC 5.4.2.2). Catalysed by phosphoglucomutase: pgm (ACTG4X_18915).
  dIDP <=> dITP. ATP + dIDP <=> ADP + dITP (R03530, EC 2.7.4.6). Catalysed by nucleoside-diphosphate kinase: ndk.
  Sulfate => Adenylyl sulfate. ATP + Sulfate <=> Diphosphate + Adenylyl sulfate (R00529, EC 2.7.7.4). Catalysed by sulfate adenylyltransferase subunit 2: cysD (ACTG4X_16375).

Modules complete in this genome
  De novo purine biosynthesis, PRPP + glutamine => IMP (M00048)
  Adenine ribonucleotide biosynthesis, IMP => ADP,ATP (M00049)
